One subsystem of AGORA2 Bacteroides fragilis CL05T00C42, a genome-scale metabolic model of Bacteroides fragilis CL05T00C42, version 2.01: 9 reactions and 32 genes.

reaction | equation | compartment | EC | gene rule | PMID
GTP:alpha-D-glucose-1-phosphate guanylyltransferase | D-Glucose 1-phosphate + GTP + proton → GDP-glucose + Diphosphate | cytosol | - | WP_005787574.1 or HMPREF1079_RS04425 | -
dATP:depurinated-DNA purinetransferase | dATP + Depurinated DNA + proton ⇌ DNA adenine + Deoxyribose triphosphate | cytosol | - | HMPREF1079_RS03515 or WP_005803648.1 | -
CDP-3,6-dideoxy-D-glucose 2-epimerase | CDP-3,6-dideoxy-D-glucose ⇌ CDP-3,6-dideoxy-D-mannose | cytosol | - | WP_005802409.1 or HMPREF1079_RS19670 or WP_005800483.1 or WP_005786937.1 or HMPREF1079_RS09110 or WP_005797197.1 or HMPREF1079_RS02300 or HMPREF1079_RS19965 | -
ADP:glucose-1-phosphate adenylyltransferase | ADP + D-Glucose 1-phosphate + proton ⇌ ADP alpha-D-glucoside(2-) + hydrogenphosphate | cytosol | - | WP_005786535.1 | -
Glucose-1-Phosphate Thymidylyltransferase | dTTP + D-Glucose 1-phosphate + proton → dTDP-glucose(2-) + Diphosphate | cytosol | 2.7.7.24 | HMPREF1079_RS18345 or HMPREF1079_RS03105 or WP_005800732.1 or WP_005801379.1_B or HMPREF1079_RS14850 or HMPREF1079_RS05355 or WP_005802398.1 or WP_005790602.1 or HMPREF1079_RS09350 or HMPREF1079_RS09150 or WP_005803217.1 or WP_005801379.1_A | -
DTDPglucose 4, 6-Dehydratase | dTDP-glucose(2-) → dTDP-4-dehydro-6-deoxy-alpha-D-glucose(2-) + Water | cytosol | 4.2.1.46 | WP_005790599.1 or HMPREF1079_RS09345 | -
UDP-4-amino-4-deoxy-L-arabinose--oxoglutarate aminotransferase | L-glutamate + UDP-4-ketopentose ⇌ 2-Oxoglutarate + UDP-4-amino-4-deoxy-L-arabinose | cytosol | - | WP_005800727.1 or WP_005801176.1 | -
ADP:D-ribose-5-phosphate adenylyltransferase | ADP + proton + alpha-D-Ribose 5-phosphate ⇌ ADPribose + hydrogenphosphate | cytosol | - | HMPREF1079_RS19735 | -
ATP:D-ribose-5-phosphate 1-phosphotransferase | ATP + alpha-D-Ribose 5-phosphate ⇌ ADP + proton + D-Ribose 1,5-bisphosphate | cytosol | - | WP_005784663.1 or HMPREF1079_RS14165 | -

Genes: WP_005787574.1, HMPREF1079_RS04425, HMPREF1079_RS03515, WP_005803648.1, WP_005802409.1, HMPREF1079_RS19670, WP_005800483.1, WP_005786937.1, HMPREF1079_RS09110, WP_005797197.1, HMPREF1079_RS02300, HMPREF1079_RS19965, WP_005786535.1, HMPREF1079_RS18345, HMPREF1079_RS03105, WP_005800732.1, WP_005801379.1_B, HMPREF1079_RS14850, HMPREF1079_RS05355, WP_005802398.1, WP_005790602.1, HMPREF1079_RS09350, HMPREF1079_RS09150, WP_005803217.1, WP_005801379.1_A, WP_005800727.1, WP_005801176.1, HMPREF1079_RS19735, WP_005784663.1, HMPREF1079_RS14165, WP_005790599.1, HMPREF1079_RS09345

Subsystem: Nucleotide sugar metabolism